Pathway: 2-Oxocarboxylic acid metabolism - Caproicibacter fermentans
KEGG pathway cfem01210
Organism: Caproicibacter fermentans (Prokaryotes > Bacteria > Clostridia > Caproicibacter)
The steps and any description are KEGG's general ones. This genome's genes are matched to them by orthology.
Class: Pathway map

2-Oxocarboxylic acids, also called 2-oxo acids and alpha-keto acids, are the most elementary set of metabolites that includes pyruvate (2-oxopropanoate), 2-oxobutanoate, oxaloacetate (2-oxosuccinate) and 2-oxoglutarate. This diagram illustrates the architecture of chain extension and modification reaction modules for 2-oxocarboxylic acids. The chain extension module RM001 is a tricarboxylic pathway where acetyl-CoA derived carbon is used to extend the chain length by one. The chain modification modules RM002 (including RM032) and RM033, together with a reductive amination step (RC00006 or RC00036), generate basic and branched-chain amino acids, respectively. The modification module RM030 is used in the biosynthesis of glucosinolates, a class of plant secondary metabolites, for conversion to oxime followed by addition of thio-glucose moiety. Furthermore, the chain extension from 2-oxoadipate to 2-oxosuberate is followed by coenzyme B biosynthesis in methonogenic archaea.

Valine/isoleucine biosynthesis, pyruvate => valine / 2-oxobutanoate => isoleucine (module M00019, complete in this genome)
1) Pyruvate => (S)-2-Acetolactate. (S)-2-Acetolactate + CO2 <=> 2 Pyruvate (R00226, EC 2.2.1.6). Catalysed by acetolactate synthase I/II/III large subunit: HCR03_07280, ilvB (HCR03_10570), ilvB (HCR03_11965); acetolactate synthase I/III small subunit: ilvN (HCR03_11970).
2) (S)-2-Acetolactate <=> 3-Hydroxy-3-methyl-2-oxobutanoic acid (R05071, EC 1.1.1.86). Catalysed by ketol-acid reductoisomerase: ilvC (HCR03_11975).
3) 3-Hydroxy-3-methyl-2-oxobutanoic acid => (R)-2,3-Dihydroxy-3-methylbutanoate. (R)-2,3-Dihydroxy-3-methylbutanoate + NADP+ <=> 3-Hydroxy-3-methyl-2-oxobutanoic acid + NADPH + H+ (R04440, EC 1.1.1.86). Catalysed by ketol-acid reductoisomerase: ilvC.
* Alternative to steps 2-3: (S)-2-Acetolactate => (R)-2,3-Dihydroxy-3-methylbutanoate. (R)-2,3-Dihydroxy-3-methylbutanoate + NADP+ <=> (S)-2-Acetolactate + NADPH + H+ (R04439, EC 1.1.1.86). Catalysed by ketol-acid reductoisomerase: ilvC.
4) (R)-2,3-Dihydroxy-3-methylbutanoate => 3-Methyl-2-oxobutanoic acid. (R)-2,3-Dihydroxy-3-methylbutanoate <=> 3-Methyl-2-oxobutanoic acid + H2O (R04441, EC 4.2.1.9). Catalysed by dihydroxy-acid dehydratase: ilvD (HCR03_03060), ilvD (HCR03_17125).
5) 3-Methyl-2-oxobutanoic acid <=> L-Valine. L-Valine + 2-Oxoglutarate <=> 3-Methyl-2-oxobutanoic acid + L-Glutamate (R01214, EC 2.6.1.42). Catalysed by branched-chain amino acid aminotransferase: HCR03_07130.
6) New starting compound: 2-Oxobutanoate => (S)-2-Aceto-2-hydroxybutanoate. Pyruvate + 2-Oxobutanoate <=> (S)-2-Aceto-2-hydroxybutanoate + CO2 (R08648, EC 2.2.1.6). Catalysed by acetolactate synthase I/II/III large subunit: HCR03_07280, ilvB; acetolactate synthase I/III small subunit: ilvN.
7) (S)-2-Aceto-2-hydroxybutanoate <=> (R)-3-Hydroxy-3-methyl-2-oxopentanoate (R05069, EC 1.1.1.86). Catalysed by ketol-acid reductoisomerase: ilvC.
8) (R)-3-Hydroxy-3-methyl-2-oxopentanoate => (R)-2,3-Dihydroxy-3-methylpentanoate. (R)-2,3-Dihydroxy-3-methylpentanoate + NADP+ <=> (R)-3-Hydroxy-3-methyl-2-oxopentanoate + NADPH + H+ (R05068, EC 1.1.1.86). Catalysed by ketol-acid reductoisomerase: ilvC.
9) (R)-2,3-Dihydroxy-3-methylpentanoate => (S)-3-Methyl-2-oxopentanoic acid. (R)-2,3-Dihydroxy-3-methylpentanoate <=> (S)-3-Methyl-2-oxopentanoic acid + H2O (R05070, EC 4.2.1.9). Catalysed by dihydroxy-acid dehydratase: ilvD.
10) (S)-3-Methyl-2-oxopentanoic acid <=> L-Isoleucine. L-Isoleucine + 2-Oxoglutarate <=> (S)-3-Methyl-2-oxopentanoic acid + L-Glutamate (R02199, EC 2.6.1.42). Catalysed by branched-chain amino acid aminotransferase: HCR03_07130.

Citrate cycle, first carbon oxidation, oxaloacetate => 2-oxoglutarate (module M00010, complete in this genome)
1) Oxaloacetate + Acetyl-CoA => Citrate. Citrate + CoA <=> Acetyl-CoA + H2O + Oxaloacetate (R00351, EC 2.3.3.5). Catalysed by 2-methylcitrate synthase: HCR03_06715.
2) Citrate => Isocitrate. Citrate <=> cis-Aconitate + H2O (R01325, EC 4.2.1.3). Catalysed by aconitate hydratase A / 2-methylisocitrate dehydratase: HCR03_01910. Then: Isocitrate <=> cis-Aconitate + H2O (R01900, EC 4.2.1.3). Catalysed by aconitate hydratase A / 2-methylisocitrate dehydratase: HCR03_01910. Alternatively: Citrate <=> Isocitrate (R01324, EC 4.2.1.3). Catalysed by aconitate hydratase A / 2-methylisocitrate dehydratase: HCR03_01910.
3) Isocitrate => 2-Oxoglutarate. Isocitrate + NADP+ <=> Oxalosuccinate + NADPH + H+ (R01899, EC 1.1.1.42). Catalysed by isocitrate dehydrogenase: HCR03_01920. Then: Oxalosuccinate <=> 2-Oxoglutarate + CO2 (R00268, EC 1.1.1.42). Catalysed by isocitrate dehydrogenase: HCR03_01920. Alternatively: Isocitrate + NADP+ <=> 2-Oxoglutarate + CO2 + NADPH + H+ (R00267, EC 1.1.1.42). Catalysed by isocitrate dehydrogenase: HCR03_01920.

Ornithine biosynthesis, glutamate => ornithine (module M00028, complete in this genome)
1) L-Glutamate => N-Acetyl-L-glutamate. Acetyl-CoA + L-Glutamate <=> CoA + N-Acetyl-L-glutamate (R00259, EC 2.3.1.1). Catalysed by glutamate N-acetyltransferase / amino-acid N-acetyltransferase: argJ (HCR03_11025).
2) N-Acetyl-L-glutamate => N-Acetyl-L-glutamate 5-phosphate. ATP + N-Acetyl-L-glutamate <=> ADP + N-Acetyl-L-glutamate 5-phosphate (R02649, EC 2.7.2.8). Catalysed by acetylglutamate kinase: argB (HCR03_11020).
3) N-Acetyl-L-glutamate 5-phosphate => N-Acetyl-L-glutamate 5-semialdehyde. N-Acetyl-L-glutamate 5-semialdehyde + Orthophosphate + NADP+ <=> N-Acetyl-L-glutamate 5-phosphate + NADPH + H+ (R03443, EC 1.2.1.38). Catalysed by N-acetyl-gamma-glutamyl-phosphate reductase: HCR03_11035.
4) N-Acetyl-L-glutamate 5-semialdehyde => N-Acetylornithine. N-Acetylornithine + 2-Oxoglutarate <=> N-Acetyl-L-glutamate 5-semialdehyde + L-Glutamate (R02283, EC 2.6.1.11). Catalysed by acetylornithine/N-succinyldiaminopimelate aminotransferase: HCR03_11015.
5) N-Acetylornithine => L-Ornithine. N-Acetylornithine + L-Glutamate <=> L-Ornithine + N-Acetyl-L-glutamate (R02282, EC 2.3.1.35). Catalysed by glutamate N-acetyltransferase / amino-acid N-acetyltransferase: argJ.

Leucine biosynthesis, 2-oxoisovalerate => 2-oxoisocaproate (module M00432, complete in this genome)
1) 3-Methyl-2-oxobutanoic acid + Acetyl-CoA => alpha-Isopropylmalate. alpha-Isopropylmalate + CoA <=> Acetyl-CoA + 3-Methyl-2-oxobutanoic acid + H2O (R01213, EC 2.3.3.13). Catalysed by 2-isopropylmalate synthase: HCR03_05200.
2) alpha-Isopropylmalate => (2R,3S)-3-Isopropylmalate. alpha-Isopropylmalate <=> 2-Isopropylmaleate + H2O (R03968, EC 4.2.1.33). Catalysed by 3-isopropylmalate/(R)-2-methylmalate dehydratase large subunit: leuC (HCR03_05195), HCR03_12955; 3-isopropylmalate/(R)-2-methylmalate dehydratase small subunit: leuD (HCR03_05190), HCR03_12960. Then: (2R,3S)-3-Isopropylmalate <=> 2-Isopropylmaleate + H2O (R04001, EC 4.2.1.33). Catalysed by 3-isopropylmalate/(R)-2-methylmalate dehydratase large subunit: leuC, HCR03_12955; 3-isopropylmalate/(R)-2-methylmalate dehydratase small subunit: leuD, HCR03_12960.
3) (2R,3S)-3-Isopropylmalate => 4-Methyl-2-oxopentanoate. (2R,3S)-3-Isopropylmalate + NAD+ <=> (2S)-2-Isopropyl-3-oxosuccinate + NADH + H+ (R04426, EC 1.1.1.85). Catalysed by 3-isopropylmalate dehydrogenase: leuB (HCR03_05185). Then: 4-Methyl-2-oxopentanoate + CO2 <=> (2S)-2-Isopropyl-3-oxosuccinate (R01652). Non-enzymatic.

Pyruvate oxidation, pyruvate => acetyl-CoA (module M00307, complete in this genome)
1) Pyruvate + Thiamin diphosphate => 2-(alpha-Hydroxyethyl)thiamine diphosphate. Pyruvate + Thiamin diphosphate <=> 2-(alpha-Hydroxyethyl)thiamine diphosphate + CO2 (R00014, EC 2.2.1.6). Catalysed by acetolactate synthase I/II/III large subunit: HCR03_07280, ilvB; acetolactate synthase I/III small subunit: ilvN.
2) 2-(alpha-Hydroxyethyl)thiamine diphosphate + Enzyme N6-(lipoyl)lysine => [Dihydrolipoyllysine-residue acetyltransferase] S-acetyldihydrolipoyllysine + Thiamin diphosphate. Reaction R03270. No gene is listed for this step.
3) [Dihydrolipoyllysine-residue acetyltransferase] S-acetyldihydrolipoyllysine => Acetyl-CoA + Enzyme N6-(dihydrolipoyl)lysine. Reaction R02569. No gene is listed for this step.
* Alternative to steps 1-3: Pyruvate => Acetyl-CoA. Pyruvate + CoA + NAD+ <=> Acetyl-CoA + CO2 + NADH + H+ (R00209, EC 1.2.1.104). Catalysed by dihydrolipoyl dehydrogenase: lpdA (HCR03_06880). Alternatively: 2 Reduced ferredoxin + Acetyl-CoA + CO2 + 2 H+ <=> 2 Oxidized ferredoxin + Pyruvate + CoA (R01196, EC 1.2.7.1). Catalysed by pyruvate-ferredoxin/flavodoxin oxidoreductase: nifJ (HCR03_12875). Alternatively: Pyruvate + CoA + Oxidized flavodoxin <=> Acetyl-CoA + CO2 + Reduced flavodoxin (R10866, EC 1.2.8.1). Catalysed by pyruvate-ferredoxin/flavodoxin oxidoreductase: nifJ.
4) Enzyme N6-(dihydrolipoyl)lysine => Enzyme N6-(lipoyl)lysine. Enzyme N6-(dihydrolipoyl)lysine + NAD+ <=> Enzyme N6-(lipoyl)lysine + NADH + H+ (R07618, EC 1.8.1.4). Catalysed by dihydrolipoyl dehydrogenase: lpdA.

Isoleucine biosynthesis, pyruvate => 2-oxobutanoate (module M00535, partly present)
1) Pyruvate => (R)-2-Methylmalate. Reaction R07399. No gene is listed for this step.
2) (R)-2-Methylmalate => 2-Methylmaleate. (R)-2-Methylmalate <=> 2-Methylmaleate + H2O (R03896, EC 4.2.1.35). Catalysed by 3-isopropylmalate/(R)-2-methylmalate dehydratase large subunit: leuC, HCR03_12955; 3-isopropylmalate/(R)-2-methylmalate dehydratase small subunit: leuD, HCR03_12960.
3) 2-Methylmaleate => D-erythro-3-Methylmalate. 2-Methylmaleate + H2O <=> D-erythro-3-Methylmalate (R03898, EC 4.2.1.35). Catalysed by 3-isopropylmalate/(R)-2-methylmalate dehydratase large subunit: leuC, HCR03_12955; 3-isopropylmalate/(R)-2-methylmalate dehydratase small subunit: leuD, HCR03_12960.
4) D-erythro-3-Methylmalate => 2-Oxobutanoate. 2-Oxobutanoate + CO2 + NADH + H+ <=> D-erythro-3-Methylmalate + NAD+ (R00994, EC 1.1.1.85). Catalysed by 3-isopropylmalate dehydrogenase: leuB.

Further reactions
* L-Aspartate => 4-Phospho-L-aspartate. ATP + L-Aspartate <=> ADP + 4-Phospho-L-aspartate (R00480, EC 2.7.2.4). Catalysed by aspartate kinase: HCR03_05445.
* 4-Phospho-L-aspartate => L-Aspartate 4-semialdehyde. L-Aspartate 4-semialdehyde + Orthophosphate + NADP+ <=> 4-Phospho-L-aspartate + NADPH + H+ (R02291, EC 1.2.1.11). Catalysed by aspartate-semialdehyde dehydrogenase: asd (HCR03_02700).
* 2-Oxoglutarate => Succinyl-CoA. 2-Oxoglutarate + CoA + NAD+ <=> Succinyl-CoA + CO2 + NADH + H+ (R08549, EC 1.2.1.105). Catalysed by dihydrolipoyl dehydrogenase: lpdA.
* 2-Oxoadipate => Glutaryl-CoA. 2-Oxoadipate + CoA + NAD+ <=> Glutaryl-CoA + CO2 + NADH + H+ (R01933, EC 1.2.1.-). Catalysed by dihydrolipoyl dehydrogenase: lpdA.
* 2-Oxoadipate <=> L-2-Aminoadipate. L-2-Aminoadipate + 2-Oxoglutarate <=> 2-Oxoadipate + L-Glutamate (R01939, EC 2.6.1.39). Catalysed by 2-aminoadipate transaminase: HCR03_05610, HCR03_15925.
* 3-Methyl-2-oxobutanoic acid => 2-Methylpropanoyl-CoA. 3-Methyl-2-oxobutanoic acid + CoA + NAD+ <=> 2-Methylpropanoyl-CoA + CO2 + NADH + H+ (R01210, EC 1.2.1.25). Catalysed by dihydrolipoyl dehydrogenase: lpdA.
* 2-Oxobutanoate <=> (S)-2-Aminobutanoate. (S)-2-Aminobutanoate + 2-Oxoglutarate <=> 2-Oxobutanoate + L-Glutamate (R10991, EC 2.6.1.42). Catalysed by branched-chain amino acid aminotransferase: HCR03_07130.
* (S)-3-Methyl-2-oxopentanoic acid => (S)-2-Methylbutanoyl-CoA. (S)-3-Methyl-2-oxopentanoic acid + CoA + NAD+ <=> (S)-2-Methylbutanoyl-CoA + CO2 + NADH + H+ (R03171, EC 1.2.1.25). Catalysed by dihydrolipoyl dehydrogenase: lpdA.
* alpha-Isopropylmalate => (2R,3S)-3-Isopropylmalate. (2R,3S)-3-Isopropylmalate <=> alpha-Isopropylmalate (R10170, EC 4.2.1.33). Catalysed by 3-isopropylmalate/(R)-2-methylmalate dehydratase large subunit: leuC, HCR03_12955; 3-isopropylmalate/(R)-2-methylmalate dehydratase small subunit: leuD, HCR03_12960.
* (2R,3S)-3-Isopropylmalate => 4-Methyl-2-oxopentanoate. (2R,3S)-3-Isopropylmalate + NAD+ <=> 4-Methyl-2-oxopentanoate + CO2 + NADH + H+ (R10052, EC 1.1.1.85). Catalysed by 3-isopropylmalate dehydrogenase: leuB.
* 4-Methyl-2-oxopentanoate <=> L-Leucine. L-Leucine + 2-Oxoglutarate <=> 4-Methyl-2-oxopentanoate + L-Glutamate (R01090, EC 2.6.1.42). Catalysed by branched-chain amino acid aminotransferase: HCR03_07130.
* 4-Methyl-2-oxopentanoate => 3-Methylbutanoyl-CoA. 4-Methyl-2-oxopentanoate + CoA + NAD+ <=> 3-Methylbutanoyl-CoA + CO2 + NADH + H+ (R01651, EC 1.2.1.25). Catalysed by dihydrolipoyl dehydrogenase: lpdA.
* L-Alanine <=> Pyruvate. L-Alanine + Glyoxylate <=> Pyruvate + Glycine (R00369, EC 2.6.1.-). Catalysed by 2-aminoadipate transaminase: HCR03_05610, HCR03_15925.
* 2-(2'-Methylthio)ethylmalic acid <=> 3-(2'-Methylthio)ethylmalic acid (R08620, EC 4.2.1.170). Catalysed by 3-isopropylmalate/(R)-2-methylmalate dehydratase large subunit: leuC, HCR03_12955.
* Links 2-Oxo-5-methylthiopentanoic acid and Homomethionine. 2-Oxo-5-methylthiopentanoic acid + L-Amino acid <=> Homomethionine + 2-Oxo acid (R08622, EC 2.6.1.-). Catalysed by branched-chain amino acid aminotransferase: HCR03_07130.
* 2-(3'-Methylthio)propylmalic acid <=> 3-(3'-Methylthio)propylmalic acid (R08624, EC 4.2.1.170). Catalysed by 3-isopropylmalate/(R)-2-methylmalate dehydratase large subunit: leuC, HCR03_12955.
* Links 2-Oxo-6-methylthiohexanoic acid and Dihomomethionine. 2-Oxo-6-methylthiohexanoic acid + L-Amino acid <=> Dihomomethionine + 2-Oxo acid (R08626, EC 2.6.1.-). Catalysed by branched-chain amino acid aminotransferase: HCR03_07130.
* 2-(4'-Methylthio)butylmalic acid <=> 3-(4'-Methylthio)butylmalic acid (R08628, EC 4.2.1.170). Catalysed by 3-isopropylmalate/(R)-2-methylmalate dehydratase large subunit: leuC, HCR03_12955.
* 2-(5'-Methylthio)pentylmalic acid <=> 3-(5'-Methylthio)pentylmalic acid (R08634, EC 4.2.1.170). Catalysed by 3-isopropylmalate/(R)-2-methylmalate dehydratase large subunit: leuC, HCR03_12955.
* 2-(6'-Methylthio)hexylmalic acid <=> 3-(6'-Methylthio)hexylmalic acid (R08641, EC 4.2.1.170). Catalysed by 3-isopropylmalate/(R)-2-methylmalate dehydratase large subunit: leuC, HCR03_12955.
* 2-(7'-Methylthio)heptylmalic acid <=> 3-(7'-Methylthio)heptylmalic acid (R08645, EC 4.2.1.170). Catalysed by 3-isopropylmalate/(R)-2-methylmalate dehydratase large subunit: leuC, HCR03_12955.

Modules complete in this genome
* Valine/isoleucine biosynthesis, pyruvate => valine / 2-oxobutanoate => isoleucine (M00019)
* Ornithine biosynthesis, glutamate => ornithine (M00028)
* Citrate cycle, first carbon oxidation, oxaloacetate => 2-oxoglutarate (M00010)
* Leucine biosynthesis, 2-oxoisovalerate => 2-oxoisocaproate (M00432)
* Pyruvate oxidation, pyruvate => acetyl-CoA (M00307)
